One subsystem of BOM_ss5_draft (dr-richard-barker/Myco_tissue_RNAseq), a genome-scale metabolic model of an organism or community that the file does not name: 6 reactions and 9 genes.
The model file names no subsystems; reactions are grouped by the subsystem or pathway that their identifiers have in BiGG, VMH, KEGG or MetaCyc, so a group may be only a fragment of its pathway.

1. salicylaldehyde:NAD+ oxidoreductase, EC 1.2.1.-, 1.2.1.65
   Salicylaldehyde + H2O + NAD <-> NADH + 2 H+ + SALC  (cytosol)
   Genes: KAN1692857.1

2. salicylate,NADH:oxygen oxidoreductase (1-hydroxylating,decarboxylating), EC 1.14.13.1
   3-Methylsalicylate + NADH + O2 + 2 H+ -> 3-Methylcatechol + H2O + NAD + CO2  (cytosol)
   Genes: KAN1675340.1 or KAN1677522.1 or KAN1677601.1 or KAN1678430.1 or KAN1681003.1 or KAN1690929.1

3. 1-hydroxymethylnaphthalene:NAD+ oxidoreductase, EC 1.1.1.1
   1-Naphthalenemethanol + NAD <-> 1-Naphthaldehyde + NADH + H+  (cytosol)
   Genes: KAN1670757.1 or KAN1682943.1

4. (2-naphthyl)methanol:NAD+ oxidoreductase, EC 1.1.1.1
   (2-Naphthyl)methanol + NAD <-> 2-Naphthaldehyde + NADH + H+  (cytosol)
   Genes: KAN1670757.1 or KAN1682943.1

5. salicylate,NADH:oxygen oxidoreductase (1-hydroxylating,decarboxylating), EC 1.14.13.1
   4-Hydroxymethylsalicylate + NADH + O2 + 2 H+ -> 4-Hydroxymethylcatechol + H2O + NAD + CO2  (cytosol)
   Genes: KAN1675340.1 or KAN1677522.1 or KAN1677601.1 or KAN1678430.1 or KAN1681003.1 or KAN1690929.1

6. salicylate,NADH:oxygen oxidoreductase (1-hydroxylating,decarboxylating), EC 1.14.13.1
   m-Cresotic acid + NADH + O2 + 2 H+ -> 4-Methylcatechol + H2O + NAD + CO2  (cytosol)
   Genes: KAN1675340.1 or KAN1677522.1 or KAN1677601.1 or KAN1678430.1 or KAN1681003.1 or KAN1690929.1

Subsystem: Naphthalene degradation